Bordetella_SEED_model (YongNie-PKU/GSMM-models): Amino sugar and nucleotide sugar metabolism
Organism: an organism or community that the file does not name
8 reactions and 16 genes.
The model file names no subsystems; reactions are grouped by the subsystem or pathway that their identifiers have in BiGG, VMH, KEGG or MetaCyc, so a group may be only a fragment of its pathway.

1. CDPglucose 4,6-hydro-lyase, EC 4.2.1.45
   CDP-glucose → H2O + CDP-4-dehydro-6-deoxy-D-glucose  (cytosol_0)
   Genes: ASC65498.1 or ASC64402.1

2. N-Acetyl-D-glucosamine 6-phosphate 2-epimerase, EC 5.1.3.9
   N-Acetyl-D-glucosamine 6-phosphate ⇌ N-Acetylmannosamine 6-phosphate  (cytosol_0)
   Genes: ASC63526.1 or ASC67137.1 or ASC66362.1 or ASC68899.1

3. UDP-N-acetylmuramate:NADP+ oxidoreductase, EC 1.1.1.158, 1.3.1.98
   NADP + UDP-MurNAc ⇌ NADPH + H+ + UDP-N-acetylglucosamine enolpyruvate  (cytosol_0)
   Genes: ASC63724.1

4. Phosphoenolpyruvate UDP N acetyl D glucosamine 1 carboxyvinyl transferase, EC 2.5.1.7
   UDP-N-acetylglucosamine + Phosphoenolpyruvate ⇌ Phosphate + UDP-N-acetylglucosamine enolpyruvate  (cytosol_0)
   Genes: ASC64481.1 or ASC67180.1

5. Acetyl-CoA:D-glucosamine-1-phosphate N-acetyltransferase, EC 2.3.1.157
   Acetyl-CoA + D-Glucosamine1-phosphate → CoA + H+ + N-Acetyl-D-glucosamine1-phosphate  (cytosol_0)
   Genes: ASC64447.1 and ASC64447.1

6. UTP:N-acetyl-alpha-D-glucosamine-1-phosphate uridylyltransferase, EC 2.7.7.23
   UTP + N-Acetyl-D-glucosamine1-phosphate ⇌ PPi + UDP-N-acetylglucosamine  (cytosol_0)
   Genes: ASC64447.1 and ASC64447.1

7. UDP-N-acetyl-D-glucosamine 4-epimerase, EC 5.1.3.2, 5.1.3.7
   UDP-N-acetylglucosamine ⇌ UDP-N-acetyl-D-galactosamine  (cytosol_0)
   Genes: ASC66646.1 or ASC64857.1 or ASC63916.1 or ASC65664.1

8. D-Glucosamine 1-phosphate 1,6-phosphomutase, EC 5.4.2.10
   D-Glucosamine1-phosphate ⇌ D-Glucosamine phosphate  (cytosol_0)
   Genes: ASC66154.1 or ASC67264.1